One subsystem of SRR9274663.asm1 (Gibbons-Lab/2021_microbiome_course_data), a genome-scale metabolic model of an organism or community that the file does not name: 4 reactions and 2 genes.
The model file names no subsystems; reactions are grouped by the subsystem or pathway that their identifiers have in BiGG, VMH, KEGG or MetaCyc, so a group may be only a fragment of its pathway.

reaction | equation | compartment | EC | gene rule | PMID
Cadmium  Cd2  transport out via proton antiport  cytosolexternal | Cadmium [cytosol] + H+ [periplasm] -> Cadmium [extracellular space] + H+ [cytosol] | several | - | k141_33_171 and k141_62_12 | -
Cadmium  Cd2  transport out via proton antiport  periplasmexternal | Cadmium [periplasm] + H+ [periplasm] -> Cadmium [extracellular space] + H+ [cytosol] | several | - | k141_33_171 and k141_62_12 | -
Zinc  Zn2  transport out via proton antiport  cytosolexternal | H+ [periplasm] + Zinc [cytosol] -> H+ [cytosol] + Zinc [extracellular space] | several | - | k141_33_171 or (k141_33_171 and k141_62_12) | -
Zinc  Zn2  transport out via proton antiport  periplasmexternal | H+ [periplasm] + Zinc [periplasm] -> H+ [cytosol] + Zinc [extracellular space] | several | - | k141_33_171 or (k141_33_171 and k141_62_12) | -

Subsystem: Heavy Metal Tolerance